One subsystem of KBase model GCF_000599985.1, a genome-scale metabolic model of Gilliamella apicola: 6 reactions and 5 genes.
The model file names no subsystems; reactions are grouped by the subsystem or pathway that their identifiers have in BiGG, VMH, KEGG or MetaCyc, so a group may be only a fragment of its pathway.

reaction | equation | compartment | EC | gene rule | PMID
Succinate:CoA ligase (ADP-forming) | ATP + CoA + Succinate ⇌ ADP + Phosphate + Succinyl-CoA | cytosol | 6.2.1.5 | sucD [GAPWK_RS10450] and sucC [GAPWK_RS10455] | -
Isocitrate:NADP+ oxidoreductase (decarboxylating) | NADP + Isocitrate ⇌ NADPH + H+ + Oxalosuccinate | cytosol | 1.1.1.42 | icd [GAPWK_RS12065] | -
oxalosuccinate carboxy-lyase (2-oxoglutarate-forming) | H+ + Oxalosuccinate → CO2 + 2-Oxoglutarate | cytosol | 1.1.1.42, 4.1.1.- | icd [GAPWK_RS12065] | -
isocitrate hydro-lyase (cis-aconitate-forming) | Isocitrate ⇌ H2O + cis-Aconitate | cytosol | 4.2.1.3 | GAPWK_RS12070 | -
citrate hydro-lyase (cis-aconitate-forming) | Citrate ⇌ H2O + cis-Aconitate | cytosol | 4.2.1.3, 4.2.1.4 | GAPWK_RS12070 | -
acetyl-CoA:oxaloacetate C-acetyltransferase (thioester-hydrolysing) | H2O + Acetyl-CoA + Oxaloacetate → CoA + H+ + Citrate | cytosol | 2.3.3.1, 2.3.3.16, 2.3.3.3 | GAPWK_RS12060 | -

Subsystem: Citrate cycle (TCA cycle)